TCA cycle IV (2-oxoglutarate decarboxylase) in Roseicyclus elongatus
Subsystem of Roseibacterium-elongatum (paromita98/RECONSTRUCTION-OF-GENOME-SCALE-METABOLIC-MODEL), a genome-scale metabolic model of Roseicyclus elongatus. It holds 27 reactions and 14 genes.

reaction | equation | compartment | EC | gene rule | PMID
(S)-malate:NAD+ oxidoreductase | NAD + L-Malate <-> H+ + NADH + Oxaloacetate | cytosol | 1.1.1.37 | NZ_CP004372_1_1667996_1668865 | -
acetyl-CoA:oxaloacetate C-acetyltransferase (thioester-hydrolysing) | H2O + Acetyl-CoA + Oxaloacetate -> H+ + CoA + Citrate | cytosol | 2.3.3.3, 2.3.3.16, 2.3.3.1, 4.1.3.7 | - | -
citrate hydroxymutase | Citrate <-> Isocitrate | cytosol | 4.2.1.3, 4.2.1.4 | NZ_CP004372_1_2058122_2060854 | -
Isocitrate:NADP+ oxidoreductase (decarboxylating) | NADP + Isocitrate -> CO2 + 2-Oxoglutarate + NADPH | cytosol | 1.1.1.42 | NZ_CP004372_1_1332701_1330527 | -
2-Oxoglutarate carboxy-lyase | H+ + 2-Oxoglutarate -> CO2 + 4-Oxobutanoate | cytosol | 4.1.1.71 | NZ_CP004372_1_1236991_1235420 or NZ_CP004372_1_2994603_2996321 | -
Succinate-semialdehyde:NADP+ oxidoreductase | H2O + NADP + 4-Oxobutanoate -> 2 H+ + NADPH + Succinate | cytosol | 1.2.1.79 | NZ_CP004372_1_1262262_1260847 or NZ_CP004372_1_1632638_1631514 or NZ_CP004372_1_2198498_2197077 or NZ_CP004372_1_3537397_3536009 or NZ_CP004372_1_561563_560139 or NZ_CP004372_1_776110_774680 | -
fumarate reductase complex (i.e. FRD, involved in anaerobic respiration, repressed in aerobic respiration) | Succinate + Ubiquinone-8 -> Fumarate + Ubiquinol-8 | cytosol | 1.3.5.1 | NZ_CP004372_1_1661608_1660919 or NZ_CP004372_1_1663525_1661729 | -
(S)-malate hydro-lyase (fumarate-forming) | L-Malate <-> H2O + Fumarate | cytosol | 4.2.1.2 | NZ_CP004372_1_2637784_2636411 | -
fumarate reductase | Fumarate + Menaquinol 8 -> Succinate + Menaquinone 8 | cytosol | 1.3.5.1 | NZ_CP004372_1_1661608_1660919 | -
Succinic dehydrogenase | Succinate + Ubiquinone-6 -> Fumarate + Ubiquinol-6 | cytosol | 1.3.5.1 | NZ_CP004372_1_1661608_1660919 or NZ_CP004372_1_1663525_1661729 | -
fumarate reductase | Fumarate + 2-Demethylmenaquinol 8 -> Succinate + 2-Demethylmenaquinone 8 | cytosol | 1.3.5.1 | NZ_CP004372_1_1661608_1660919 | -
succinate dehydrogenase (menaquinol 7:0 proton) | Fumarate [cytosol] + mql7 [extracellular space] <-> Succinate [cytosol] + Menaquinone 7 [extracellular space] | several | 1.3.5.1 | NZ_CP004372_1_1661608_1660919 | -
succinate dehydrogenase (methylmenaquinol 7: 0proton) | Fumarate [cytosol] + methymenaquinol 7 [extracellular space] -> Succinate [cytosol] + methylmenaquinone 7 [extracellular space] | several | 1.3.5.1 | NZ_CP004372_1_1661608_1660919 | -
menaquinone biosynthesis protein-related | H+ + 2-Oxoglutarate + Isochorismate -> CO2 + Pyruvate + SHCHC | cytosol | 4.1.1.71 | NZ_CP004372_1_1236991_1235420 or NZ_CP004372_1_2994603_2996321 | -
Isocitrate:NADP+ oxidoreductase (decarboxylating) | NADP + Isocitrate <-> H+ + NADPH + Oxalosuccinate | cytosol | 1.1.1.42 | NZ_CP004372_1_1332701_1330527 | -
oxalosuccinate carboxy-lyase (2-oxoglutarate-forming) | H+ + Oxalosuccinate -> CO2 + 2-Oxoglutarate | cytosol | 1.1.1.42 | NZ_CP004372_1_1332701_1330527 | -
Isocitrate:NADP+ oxidoreductase | NADP + D-threo-Isocitric acid <-> H+ + NADPH + Oxalosuccinate | cytosol | 1.1.1.42 | NZ_CP004372_1_1332701_1330527 | -
Isocitrate:NADP+ oxidoreductase | NADP + D-erythro-Isocitric acid <-> H+ + NADPH + Oxalosuccinate | cytosol | 1.1.1.42 | NZ_CP004372_1_1332701_1330527 | -
isocitrate hydro-lyase (cis-aconitate-forming) | Isocitrate <-> H2O + cis-Aconitate | cytosol | 4.2.1.3, 4.2.1.4 | NZ_CP004372_1_2058122_2060854 | -
citrate hydro-lyase (cis-aconitate-forming) | Citrate <-> H2O + cis-Aconitate | cytosol | 4.2.1.3, 4.2.1.4 | NZ_CP004372_1_2058122_2060854 | -
isocitrate hydro-lyase (cis-aconitate-forming) | D-threo-Isocitric acid <-> H2O + cis-Aconitate | cytosol | 4.2.1.3, 4.2.1.4 | NZ_CP004372_1_2058122_2060854 | -
isocitrate hydro-lyase (cis-aconitate-forming) | D-erythro-Isocitric acid <-> H2O + cis-Aconitate | cytosol | 4.2.1.3, 4.2.1.4 | NZ_CP004372_1_2058122_2060854 | -
citrate hydroxymutase | Citrate <-> D-threo-Isocitric acid | cytosol | 4.2.1.3, 4.2.1.4 | NZ_CP004372_1_2058122_2060854 | -
Isocitrate:NADP+ oxidoreductase (decarboxylating) | NADP + D-threo-Isocitric acid -> CO2 + 2-Oxoglutarate + NADPH | cytosol | 1.1.1.42 | NZ_CP004372_1_1332701_1330527 | -
citrate hydroxymutase | Citrate <-> D-erythro-Isocitric acid | cytosol | 4.2.1.3, 4.2.1.4 | NZ_CP004372_1_2058122_2060854 | -
Isocitrate:NADP+ oxidoreductase (decarboxylating) | NADP + D-erythro-Isocitric acid -> CO2 + 2-Oxoglutarate + NADPH | cytosol | 1.1.1.42 | NZ_CP004372_1_1332701_1330527 | -
alpha-ketoglutarate decarboxylase | CO2 + Succinatesemialdehyde-thiamindiphosphateanion -> H+ + TPP + 2-Oxoglutarate | cytosol | 4.1.1.71 | NZ_CP004372_1_1236991_1235420 or NZ_CP004372_1_2994603_2996321 | -